A KEGG organism pathway
Organism: Endosymbiont of Bathymodiolus septemdierum (Prokaryotes > Bacteria > other Gammaproteobacteria > unclassified Gammaproteobacteria)
Projected from a reference pathway through KEGG orthologs, so not all of it need apply to this organism.

Reactions
- Ubiquinone + NADH + H+ => Ubiquinol + NAD+. Ubiquinone + NADH + H+ + 4 H+ <=> Ubiquinol + NAD+ + 4 H+ (R11945, EC 7.1.1.2). Catalysed by NADH-quinone oxidoreductase subunit A: nuoA (BSEPE_0361); NADH-quinone oxidoreductase subunit B: nuoB (BSEPE_0362); NADH-quinone oxidoreductase subunit C: nuoC (BSEPE_0363); NADH-quinone oxidoreductase subunit D: nuoD (BSEPE_0364); NADH-quinone oxidoreductase subunit E: nuoE (BSEPE_0365); NADH-quinone oxidoreductase subunit F: nuoF (BSEPE_0366); NADH-quinone oxidoreductase subunit G: nuoG (BSEPE_0369); NADH-quinone oxidoreductase subunit H: nuoH (BSEPE_0370); NADH-quinone oxidoreductase subunit I: nuoI (BSEPE_0371); NADH-quinone oxidoreductase subunit J: nuoJ (BSEPE_0372); NADH-quinone oxidoreductase subunit K: nuoK (BSEPE_0373); NADH-quinone oxidoreductase subunit L: nuoL (BSEPE_0374); NADH-quinone oxidoreductase subunit M: nuoM (BSEPE_0375); NADH-quinone oxidoreductase subunit N: nuoN (BSEPE_0376).

Other genes on the map
- ccoN (BSEPE_0194): cytochrome c oxidase cbb3-type subunit I [K00404; EC 7.1.1.9]
- ccoO (BSEPE_0195): cytochrome c oxidase cbb3-type subunit II [K00405]
- ccoP (BSEPE_0196): cytochrome c oxidase cbb3-type subunit III [K00406]
- petA (BSEPE_0015): ubiquinol-cytochrome c reductase iron-sulfur subunit [K00411; EC 7.1.1.8]
- petB (BSEPE_0014): ubiquinol-cytochrome c reductase cytochrome b subunit [K00412]
- petC (BSEPE_0013): ubiquinol-cytochrome c reductase cytochrome c1 subunit [K00413]
- BSEPE_0239: inorganic pyrophosphatase [K01507; EC 3.6.1.1]
- BSEPE_1040: inorganic pyrophosphatase [K01507; EC 3.6.1.1]
- atpB (BSEPE_1479): F-type H+-transporting ATPase subunit a [K02108]
- atpF (BSEPE_1481): F-type H+-transporting ATPase subunit b [K02109]
- atpE (BSEPE_1480): F-type H+-transporting ATPase subunit c [K02110]
- atpA (BSEPE_1483): F-type H+-transporting ATPase subunit alpha [K02111; EC 7.1.2.2, 7.2.2.1]
- atpD (BSEPE_1485): F-type H+-transporting ATPase subunit beta [K02112; EC 7.1.2.2, 7.2.2.1]
- atpH (BSEPE_1482): F-type H+-transporting ATPase subunit delta [K02113]
- atpC (BSEPE_1486): F-type H+-transporting ATPase subunit epsilon [K02114]
- atpG (BSEPE_1484): F-type H+-transporting ATPase subunit gamma [K02115]
- cyoE (BSEPE_0039): protoheme IX farnesyltransferase [K02257; EC 2.5.1.141]
- ctaG (BSEPE_0044): cytochrome c oxidase assembly protein subunit 11 [K02258]
- cox15 (BSEPE_0041): cytochrome c oxidase assembly protein subunit 15 [K02259; EC 1.17.99.9]
- coxA (BSEPE_0043): cytochrome c oxidase subunit I [K02274; EC 7.1.1.9]
- coxB (BSEPE_0042): cytochrome c oxidase subunit II [K02275; EC 7.1.1.9]
- coxC (BSEPE_0045): cytochrome c oxidase subunit III [K02276; EC 7.1.1.9]

Name of this pathway: Oxidative phosphorylation - Endosymbiont of Bathymodiolus septemdierum
KEGG pathway ebh00190
Class: Metabolism > Energy metabolism

Modules complete in this genome
- NADH:quinone oxidoreductase, prokaryotes (M00144)
- Cytochrome bc1 complex respiratory unit (M00151)
- Cytochrome c oxidase, prokaryotes (M00155)
- F-type ATPase, prokaryotes and chloroplasts (M00157)
